Neisseria gonorrhoeae FA 1090 SEED model (ModelSEED/ProjectNotebooks): Coenzyme A Biosynthesis
Organism: Neisseria gonorrhoeae FA 1090
10 reactions and 8 genes.

- H2O + 3-Methyl-2-oxobutanoate + 5-10-Methylenetetrahydrofolate ⇌ Tetrahydrofolate + 2-Dehydropantoate in the cytosol. 5,10-Methylenetetrahydrofolate:3-methyl-2-oxobutanoate (EC 2.1.2.11), encoded by peg.918.
- NADP + Pantoate ⇌ NADPH + H+ + 2-Dehydropantoate in the cytosol. (R)-Pantoate:NADP+ 2-oxidoreductase (EC 1.1.1.169), encoded by peg.1092.
- L-Aspartate + H+ → CO2 + beta-Alanine in the cytosol. L-Aspartate 1-carboxy-lyase (EC 4.1.1.11), encoded by peg.457.
- ATP + beta-Alanine + Pantoate → PPi + AMP + PAN in the cytosol. (R)-Pantoate:beta-alanine ligase (AMP-forming) (EC 6.3.2.1), encoded by peg.919.
- ATP + PAN ⇌ ADP + 4-phosphopantothenate in the cytosol. ATP:pantothenate 4'-phosphotransferase (EC 2.7.1.33), encoded by peg.1872.
- ATP + L-Cysteine + 4-phosphopantothenate → PPi + AMP + (R)-4'-Phosphopantothenoyl-L-cysteine in the cytosol. (R)-4'-Phosphopantothenate:L-cysteine ligase (EC 6.3.2.5), encoded by peg.1151.
- H+ + (R)-4'-Phosphopantothenoyl-L-cysteine → CO2 + Phosphopantetheine in the cytosol. N-[(R)-4'-Phosphopantothenoyl]-L-cysteine carboxy-lyase (EC 4.1.1.36), encoded by peg.1151.
- ATP + Phosphopantetheine ⇌ PPi + Dephospho-CoA in the cytosol. ATP:pantetheine-4'-phosphate adenylyltransferase (EC 2.7.7.3), encoded by peg.1333.
- ATP + Dephospho-CoA → ADP + CoA in the cytosol. ATP:dephospho-CoA 3'-phosphotransferase (EC 2.7.1.24), encoded by peg.1812.
- CTP + L-Cysteine + 4-phosphopantothenate → PPi + CMP + (R)-4'-Phosphopantothenoyl-L-cysteine in the cytosol. phosphopantothenate-cysteine ligase (EC 6.3.2.5), encoded by peg.1151.